Phosphonate and phosphinate metabolism - Vibrio sp. STUT-A11
KEGG pathway vib00440
Organism: Vibrio sp. STUT-A11 (Prokaryotes > Bacteria > other Gammaproteobacteria > Vibrio)
Derived from the reference map by orthology, which does not show that the pathway is active here.
Only part of this genome's gene assignments is listed here.
Class: Metabolism > Metabolism of other amino acids

[Reactions]
* Phosphonoacetaldehyde => Acetaldehyde. Phosphonoacetaldehyde + H2O <=> Acetaldehyde + Orthophosphate (R00747, EC 3.11.1.1). Catalysed by phosphonoacetaldehyde hydrolase: phnX (VspSTUT11_35300).
* Methylphosphonate => alpha-D-Ribose 1-methylphosphonate 5-triphosphate. ATP + Methylphosphonate <=> alpha-D-Ribose 1-methylphosphonate 5-triphosphate + Adenine (R10185, EC 2.7.8.37). Catalysed by alpha-D-ribose 1-methylphosphonate 5-triphosphate synthase subunit PhnH: phnH (VspSTUT11_46150).
* 2-Aminoethylphosphonate => Phosphonoacetaldehyde. 2-Aminoethylphosphonate + Pyruvate <=> Phosphonoacetaldehyde + L-Alanine (R04152, EC 2.6.1.37). Catalysed by 2-aminoethylphosphonate-pyruvate transaminase: phnW (VspSTUT11_35320).
